Cardiolipin Biosynthesis CL(a-13:0/i-17:0/18:0/19:0) (PW547287)

Organism: Mus musculus
Category: Metabolic
Propagated by homology from PW468743

Description
Cardiolipin (CL) is an important component of the inner mitochondrial membrane where it constitutes about 20% of the total lipid composition. It is essential for the optimal function of numerous enzymes that are involved in mitochondrial energy metabolism (Wikipedia). Cardiolipin biosynthesis occurs mainly in the mitochondria, but there also exists an alternative synthesis route for CDP-diacylglycerol that takes place in the endoplasmic reticulum. This second route may supplement this pathway. All membrane-localized enzymes are coloured dark green in the image. First, dihydroxyacetone phosphate (or glycerone phosphate) from glycolysis is used by the cytosolic enzyme glycerol-3-phosphate dehydrogenase [NAD(+)] to synthesize sn-glycerol 3-phosphate. Second, the mitochondrial outer membrane enzyme glycerol-3-phosphate acyltransferase esterifies an acyl-group to the sn-1 position of sn-glycerol 3-phosphate to form 1-acyl-sn-glycerol 3-phosphate (lysophosphatidic acid or LPA). Third, the enzyme 1-acyl-sn-glycerol-3-phosphate acyltransferase converts LPA into phosphatidic acid (PA or 1,2-diacyl-sn-glycerol 3-phosphate) by esterifying an acyl-group to the sn-2 position of the glycerol backbone. PA is then transferred to the inner mitochondrial membrane to continue cardiolipin synthesis. Fourth, magnesium-dependent phosphatidate cytidylyltransferase catalyzes the conversion of PA into CDP-diacylglycerol. Fifth, CDP-diacylglycerol--glycerol-3-phosphate 3-phosphatidyltransferase synthesizes phosphatidylglycerophosphate (PGP). Sixth, phosphatidylglycerophosphatase and protein-tyrosine phosphatase dephosphorylates PGP to form phosphatidylglycerol (PG). Last, cardiolipin synthase catalyzes the synthesis of cardiolipin by transferring a phosphatidyl group from a second CDP-diacylglycerol to PG. It requires a divalent metal cation cofactor.

Reactions among these elements
1. Dihydroxyacetone phosphate + NADH => Glycerol 3-phosphate + NAD; catalyst: Glycerol-3-phosphate dehydrogenase [NAD(+)], cytoplasmic (Gpd1)
2. Anteisotridecanoyl-CoA + Glycerol 3-phosphate => Coenzyme A + LysoPA(a-13:0/0:0); catalyst: Glycerol-3-phosphate acyltransferase
3. LysoPA(a-13:0/0:0) + Isoheptadecanoyl-CoA => PA(a-13:0/i-17:0) + Coenzyme A; catalyst: 1-Acyl-sn-glycerol-3-phosphate acyltransferase epsilon
4. Cytidine triphosphate + PA(a-13:0/i-17:0) => Pyrophosphate + CDP-DG(a-13:0/i-17:0); catalyst: Phosphatidate cytidylyltransferase 2
5. CDP-DG(a-13:0/i-17:0) + Glycerol 3-phosphate => PGP(a-13:0/i-17:0) + Cytidine monophosphate; catalyst: CDP-diacylglycerol--glycerol-3-phosphate 3-phosphatidyltransferase, mitochondrial

Proteins
Glycerol-3-phosphate dehydrogenase [NAD(+)], cytoplasmic (Gpd1, P13707); Glycerol-3-phosphate dehydrogenase [NAD(+)], cytoplasmic (Gpd1, Q5DTS5); 1-Acyl-sn-glycerol-3-phosphate acyltransferase epsilon (Agpat5, Q9D1E8); 1-acyl-sn-glycerol-3-phosphate acyltransferase epsilon (Agpat5, Q8CGN6); Phosphatidate cytidylyltransferase 2 (Cds2, Q99L43); Phosphatidate cytidylyltransferase 2 (Cds2, Q6NSU1); CDP-diacylglycerol--glycerol-3-phosphate 3-phosphatidyltransferase, mitochondrial (Pgs1, Q8BHF7); CDP-diacylglycerol--glycerol-3-phosphate 3-phosphatidyltransferase, mitochondrial (Pgs1, Q8R4R7); Phosphatidylglycerophosphatase and protein-tyrosine phosphatase 1 (Ptpmt1, Q66GT5); Phosphatidylglycerophosphatase and protein-tyrosine phosphatase 1 (Ptpmt1, Q9D622); Glycerol-3-phosphate acyltransferase; Cardiolipin synthase

Genes in the diagram
Gpam, Crls1

Metabolites
Anteisotridecanoyl-CoA; CDP-DG(a-13:0/i-17:0); Coenzyme A; Cytidine monophosphate; Cytidine triphosphate; Dihydroxyacetone phosphate; Glycerol 3-phosphate; Hydrogen Ion; Isoheptadecanoyl-CoA; LysoPA(a-13:0/0:0); NAD; NADH; PA(a-13:0/i-17:0); PG(16:0/16:0); PGP(a-13:0/i-17:0); Phosphate; Pyrophosphate; Water